One subsystem of 408139.4 (emmamglass/ProbioticsAndWomensHealth), a genome-scale metabolic model of Leptospira kmetyi: 10 reactions and 12 genes.
The model file names no subsystems; reactions are grouped by the subsystem or pathway that their identifiers have in BiGG, VMH, KEGG or MetaCyc, so a group may be only a fragment of its pathway.
Gene identifiers with a prefix, such as lkm:EFP84_16205, appear to be sequence matches in KEGG and can belong to other species.

- NAD + CoA + 2-Oxoadipate <=> Glutaryl-CoA + NADH + CO2 in the cytosol. 2-Oxoadipate Dehydrogenase Complex (EC 1.2.4.2, 1.8.1.4, 2.3.1.61), encoded by lkm:EFP84_16205.
- 2-Amino-3-carboxymuconate semialdehyde + H+ => 2-Aminomuconate semialdehyde + CO2 in the cytosol. 2-Amino-3-carboxymuconate semialdehyde carboxy-lyase (EC 4.1.1.45), encoded by acit:HPK19_02405.
- 2 3-Hydroxyanthranilate + 4 O2 => 2 O2- + Cinnavalininate + 2 H2O2 + 2 H+ in the cytosol. Hydorogen-peroxide:hydrogen-peroxide oxidoreductase (EC 1.11.1.21, 1.11.1.6), encoded by lkm:EFP84_00325 or sauo:BV401_39280.
- Tryptamine + H2O + O2 => NH3 + H2O2 + Indoleacetaldehyde in the cytosol. Tryptamine:Oxygen Oxidoreductase(Deaminating) (EC 1.4.3.22, 1.4.3.4, 1.4.3.6), encoded by pgs:CPT03_09920 or cthe:Chro_2389.
- Indoleacetaldehyde + H2O + NAD <=> Indoleacetate + NADH + 2 H+ in the cytosol. Indole-3-acetaldehyde:NAD+ oxidoreductase (EC 1.2.1.3), encoded by lkm:EFP84_06865 or sld:T261_0279.
- Serotonin + H2O + O2 => NH3 + H2O2 + 5-Hydroxyindoleacetaldehyde in the cytosol. Serotonin Oxidase (EC 1.4.3.4), encoded by pgs:CPT03_09920 or cthe:Chro_2389.
- 5-Hydroxyindoleacetaldehyde + H2O + NAD <=> 5-Hydroxyindoleacetate + NADH + 2 H+ in the cytosol. 5-Hydroxyindoleacetaldehyde:NAD+ oxidoreductase (EC 1.2.1.3), encoded by lkm:EFP84_06865 or sld:T261_0279.
- 3-Hydroxykynurenamine + O2 => Quinoline-4,8-diol + NH3 + H2O2 in the cytosol. 3-Hydroxykynurenamine:Oxygen Oxidoreductase(Deaminating)(Flavin-Containing) (EC 1.4.3.4), encoded by pgs:CPT03_09920 or cthe:Chro_2389.
- 5-Hydroxykynurenamine + O2 => Quinoline-4,6-diol + NH3 + H2O2 in the cytosol. 5-Hydroxykynurenamine:Oxygen Oxidoreductase(Deaminating)(Flavin-Containing) (EC 1.4.3.4), encoded by pgs:CPT03_09920 or cthe:Chro_2389.
- Indole-3-acetamide + H2O => NH3 + Indoleacetate in the cytosol. Indole Acetamide Hydrolase (EC 3.5.1.4), encoded by lagg:B0E33_10030 or cad:Curi_c17470 or gsk:KN400_2489 or lkm:EFP84_06045.

Genes: lkm:EFP84_16205, acit:HPK19_02405, lkm:EFP84_06865, sld:T261_0279, lkm:EFP84_00325, sauo:BV401_39280, pgs:CPT03_09920, cthe:Chro_2389, lagg:B0E33_10030, cad:Curi_c17470, gsk:KN400_2489, lkm:EFP84_06045

Subsystem: Tryptophan metabolism